Pyrimidine catabolism in Escherichia coli LT 68
Subsystem of AGORA2 Escherichia coli LT 68, a genome-scale metabolic model of Escherichia coli LT 68, version 2.01. It holds 12 reactions and 8 genes.

- cytosine + H2O + H+ -> Ammonium + uracil in the cytosol. Cytosine Deaminase (EC 3.5.4.1), encoded by ECLT68_4498. Rhea 20608; KEGG R00974; MetaNetX MNXR96927.
- phosphate + Uridine <-> alpha-D-Ribose 1-phosphate + uracil in the cytosol. Pyrimidine-Nucleoside Phosphorylase (Uracil) (EC 2.4.2.2, 2.4.2.3), encoded by ECLT68_1756. Rhea 24391; KEGG R01876; MetaNetX MNXR103377.
- dUTP + H2O -> dUMP + H+ + Diphosphate in the cytosol. DUTP Diphosphatase (EC 3.6.1.-, 3.6.1.23, 3.6.1.9), encoded by ECLT68_1523. Rhea 10251; KEGG R02100; MetaNetX MNXR97822.
- dUMP + H2O -> Deoxyuridine + phosphate in the cytosol. 5-Nucleotidase (dUMP) (EC 3.1.3.5, 3.1.3.89), encoded by (ECLT68_4680 or ECLT68_4679) or ECLT68_2363. Rhea 29358; KEGG R02102; MetaNetX MNXR102028.
- 5-Methylcytosine + H2O + H+ -> Ammonium + Thymine in the cytosol. 5-Methylcytosine aminohydrolase (EC 3.5.4.1), encoded by ECLT68_4498. MetaNetX MNXR83288.
- phosphate + Thymidine <-> 2-Deoxy-D-ribose 1-phosphate + Thymine in the cytosol. Thymidine Phosphorylase (EC 2.4.2.2, 2.4.2.4), encoded by ECLT68_4038. KEGG R01570; MetaNetX MNXR104887.
- H2O + UMP -> phosphate + Uridine in the cytosol. 5-Nucleotidase (UMP) (EC 3.1.3.5), encoded by ECLT68_4679 or ECLT68_4680. Rhea 29362; KEGG R00963; MetaNetX MNXR102032.
- dCMP + H2O -> Deoxycytidine + phosphate in the cytosol. 5-Nucleotidase (dCMP) (EC 3.1.3.5, 3.1.3.89), encoded by ECLT68_4680 or ECLT68_4679. Rhea 29366; KEGG R01664; MetaNetX MNXR102033.
- Deoxycytidine + H2O + H+ -> Deoxyuridine + Ammonium in the cytosol. Deoxycytidine Deaminase (EC 3.5.4.5), encoded by ECLT68_3434. Rhea 13436; KEGG R02485; MetaNetX MNXR97207.
- CMP + H2O -> Cytidine + phosphate in the cytosol. 5-Nucleotidase (CMP) (EC 3.1.3.5, 3.1.3.91), encoded by ECLT68_4679 or ECLT68_4680. Rhea 29370; KEGG R00511; MetaNetX MNXR102034.
- Cytidine + H2O + H+ -> Ammonium + Uridine in the cytosol. Cytidine Deaminase (EC 3.5.4.5), encoded by ECLT68_3434. Rhea 16072; KEGG R01878; MetaNetX MNXR97039.
- dTMP + H2O -> phosphate + Thymidine in the cytosol. 5-Nucleotidase (dTMP) (EC 3.1.3.35, 3.1.3.5, 3.1.3.89), encoded by ECLT68_4680 or ECLT68_4679. Rhea 11083; KEGG R01569; MetaNetX MNXR102035.